Sulfur cycle - Maniola jurtina (meadow brown)
KEGG pathway mju01320
Organism: Maniola jurtina (meadow brown) (Eukaryotes > Animals > Insects > Lepidoptera)
The steps and any description are KEGG's general ones. This genome's genes are matched to them by orthology.
Class: Pathway map

Sulfur is one of the six most common chemical elements CHNOPS that constitute living organisms. This map shows a biogeochemical cycle of sulfur compounds and how different microorganisms are responsible for chemical transformations under different environments including atmospheric, hydrospheric and lithospheric environments. Details of chemical reactions and responsible enzymes are shown in map00920 for Sulfur metabolism. Here chemical transformations are represented by KEGG modules, including sulfur reduction from elemental sulfur to hydrogen sulfide by sulfur-reducing bacteria and archaea, sulfide oxidation from hydrogen sulfide to elemental sulfur by sulfur-oxidizing phototrophs, sulfur oxidataion from thiosulfate to sulfate by sulfur-oxidizing chemotrophs, dissimilatory sulfate reduction by sulfate-reducing bacteria and archaea, and assimilatory sulfate reduction by both prokaryotes and eukaryotes excluding animals.

## Reactions
  Sulfate => Adenylyl sulfate. ATP + Sulfate <=> Diphosphate + Adenylyl sulfate (R00529, EC 2.7.7.4). Catalysed by 3'-phosphoadenosine 5'-phosphosulfate synthase: Papss (123866852).
  Adenylyl sulfate => 3'-Phosphoadenylyl sulfate. ATP + Adenylyl sulfate <=> ADP + 3'-Phosphoadenylyl sulfate (R00509, EC 2.7.1.25). Catalysed by 3'-phosphoadenosine 5'-phosphosulfate synthase: Papss.
  Hydrogen sulfide => L-Cysteine. O-Acetyl-L-serine + Hydrogen sulfide <=> L-Cysteine + Acetate (R00897, EC 2.5.1.47). Catalysed by cysteine synthase: 123868496, 123868498.
